Citrate cycle (TCA cycle) in Gluconobacter oxydans 621H
Subsystem of Gluconobacter oxydans 621H (ModelSEED/ProjectNotebooks), a genome-scale metabolic model of Gluconobacter oxydans 621H. It holds 9 reactions and 6 genes.
The model file names no subsystems; reactions are grouped by the subsystem or pathway that their identifiers have in BiGG, VMH, KEGG or MetaCyc, so a group may be only a fragment of its pathway.

1. (S)-Malate hydro-lyase, EC 4.2.1.2
   L-Malate <-> H2O + Fumarate  (cytosol)
   Genes: peg_1585

2. succinyl-CoA:enzyme N6-(dihydrolipoyl)lysine S-succinyltransferase, EC 2.3.1.61
   Succinyl-CoA + Dihydrolipoamide <-> S-Succinyldihydrolipoamide + CoA  (cytosol)
   Genes: peg_1043

3. 3-Carboxy-1-hydroxypropyl-ThPP:lipoamde, EC 1.2.4.2
   Lipoamide + 3-Carboxy-1-hydroxypropyl-ThPP <-> S-Succinyldihydrolipoamide + TPP  (cytosol)
   Genes: peg_856

4. 2-Oxoglutarate:Thiamin diphosphate 2-oxidoreductase(decarboxylating, EC 1.2.4.2
   2-Oxoglutarate + TPP + H+ -> CO2 + 3-Carboxy-1-hydroxypropyl-ThPP  (cytosol)
   Genes: peg_856

5. isocitrate hydro-lyase, EC 4.2.1.3
   Isocitrate <-> cis-Aconitate + H2O  (cytosol)
   Genes: peg_1288

6. citrate hydro-lyase, EC 4.2.1.3, 4.2.1.4
   Citrate <-> cis-Aconitate + H2O  (cytosol)
   Genes: peg_1288

7. Isocitrate:NADP+ oxidoreductase (decarboxylating), EC 1.1.1.42
   NADP + Isocitrate <-> NADPH + Oxalosuccinate + H+  (cytosol)
   Genes: peg_1289

8. Oxalosuccinate:NADP+ oxidoreductase (decarboxylating), EC 1.1.1.42, 4.1.1.-
   Oxalosuccinate + H+ -> 2-Oxoglutarate + CO2  (cytosol)
   Genes: peg_1289

9. Citrate oxaloacetate-lyase ((pro-3S)-CH2COO- -> acetyl-CoA), EC 2.3.3.1, 2.3.3.16, 2.3.3.3
   Oxaloacetate + Acetyl-CoA + H2O -> CoA + Citrate + H+  (cytosol)
   Genes: peg_1936

Genes: peg_1288, peg_1585, peg_1043, peg_1289, peg_856, peg_1936